# Metabolic pathways - Calliphora vicina (urban bluebottle blowfly) (part 3 of 8)
KEGG pathway cvj01100
Organism: Calliphora vicina (urban bluebottle blowfly) (Eukaryotes > Animals > Insects > Diptera)
Genes are placed on KEGG's reference pathway by orthology. The organism may not use every step.
Only part of this genome's gene assignments is listed here.

Sphingosine biosynthesis (module M00099, complete in this genome)
(3) Sphinganine <=> Dihydroceramide. Acyl-CoA + Sphinganine <=> CoA + Dihydroceramide (R06517, EC 2.3.1.291). Catalysed by sphingoid base N-palmitoyltransferase: schlank (135957957).
(4) Dihydroceramide <=> N-Acylsphingosine. Dihydroceramide + 2 Ferrocytochrome b5 + Oxygen + 2 H+ <=> N-Acylsphingosine + 2 Ferricytochrome b5 + 2 H2O (R06519, EC 1.14.19.17). Catalysed by sphingolipid 4-desaturase/C4-monooxygenase: ifc (135952360).
(5) N-Acylsphingosine <=> Sphingosine. N-Acylsphingosine + H2O <=> Fatty acid + Sphingosine (R01494, EC 3.5.1.23). Catalysed by alkaline ceramidase: bwa (135951299); neutral ceramidase: CDase (135963377).

N-glycan precursor trimming (module M00073, complete in this genome)
(1) (Glc)3 (GlcNAc)2 (Man)9 (Asn)1 <=> (Glc)2 (GlcNAc)2 (Man)9 (Asn)1. H2O + G00009 <=> beta-D-Glucose + G00171 (R05979, EC 3.2.1.106). Catalysed by mannosyl-oligosaccharide glucosidase: GCS1 (135959172).
(2) (Glc)2 (GlcNAc)2 (Man)9 (Asn)1 <=> (Glc)1 (GlcNAc)2 (Man)9 (Asn)1. H2O + G00171 <=> D-Glucose + G00010 (R05980, EC 3.2.1.207). Catalysed by mannosyl-oligosaccharide alpha-1,3-glucosidase: GCS2alpha (135959186).
(3) (Glc)1 (GlcNAc)2 (Man)9 (Asn)1 <=> (GlcNAc)2 (Man)9 (Asn)1. H2O + G00010 <=> D-Glucose + G00011 (R05981, EC 3.2.1.207). Catalysed by mannosyl-oligosaccharide alpha-1,3-glucosidase: GCS2alpha.
(4) (GlcNAc)2 (Man)9 (Asn)1 <=> (GlcNAc)2 (Man)8 (Asn)1. H2O + G00011 <=> D-Mannose + G10694 (R06722, EC 3.2.1.209). Catalysed by endoplasmic reticulum Man9GlcNAc2 1,2-alpha-mannosidase: alpha-Man-Ib (135948763).
(5) (GlcNAc)2 (Man)8 (Asn)1 <=> (GlcNAc)2 (Man)5 (Asn)1. G10694 + 3 H2O <=> G00012 + 3 D-Mannose (R12479, EC 3.2.1.113). Catalysed by mannosyl-oligosaccharide alpha-1,2-mannosidase: alpha-Man-Ia (135956383).

Molybdenum cofactor biosynthesis, GTP => molybdenum cofactor (module M00880, complete in this genome)
(1) GTP <=> (8S)-3',8-Cyclo-7,8-dihydroguanosine 5'-triphosphate. GTP + S-Adenosyl-L-methionine + Reduced acceptor <=> (8S)-3',8-Cyclo-7,8-dihydroguanosine 5'-triphosphate + 5'-Deoxyadenosine + L-Methionine + Acceptor (R09394, EC 4.1.99.22). Catalysed by GTP 3',8-cyclase / cyclic pyranopterin monophosphate synthase: Mocs1 (135954417).
(2) (8S)-3',8-Cyclo-7,8-dihydroguanosine 5'-triphosphate <=> Precursor Z. (8S)-3',8-Cyclo-7,8-dihydroguanosine 5'-triphosphate + H2O <=> Precursor Z + Diphosphate (R11372, EC 4.6.1.17). Catalysed by GTP 3',8-cyclase / cyclic pyranopterin monophosphate synthase: Mocs1.
(3) Precursor Z <=> Molybdopterin. Precursor Z + 2 Thiocarboxy-[sulfur-carrier protein] <=> Molybdopterin + 2 Sulfur-carrier protein (R09395, EC 2.8.1.12). Catalysed by molybdopterin synthase catalytic subunit: Mocs2B (135963226).
(4) Molybdopterin <=> Adenylated molybdopterin. ATP + Molybdopterin <=> Diphosphate + Adenylated molybdopterin (R09726, EC 2.7.7.75). Catalysed by gephyrin: cin (135958837).
(5) Adenylated molybdopterin <=> Molybdoenzyme molybdenum cofactor. Adenylated molybdopterin + Molybdate <=> Molybdoenzyme molybdenum cofactor + AMP + H2O (R09735, EC 2.10.1.1). Catalysed by gephyrin: cin.

Guanine ribonucleotide degradation, GMP => Urate (module M00959, complete in this genome)
(1) GMP <=> Guanosine. GMP + H2O <=> Guanosine + Orthophosphate (R01227, EC 3.1.3.5). Catalysed by 5'-nucleotidase: Nt5b, 135961872; 5'-nucleotidase: 135960241.
(2) Guanosine <=> Guanine. Guanosine + Orthophosphate <=> Guanine + alpha-D-Ribose 1-phosphate (R02147, EC 2.4.2.1). Catalysed by purine-nucleoside phosphorylase: 135953400.
(3) Guanine <=> Xanthine. Guanine + H2O <=> Xanthine + Ammonia (R01676, EC 3.5.4.3). Catalysed by guanine deaminase: DhpD (135964099).
(4) Xanthine <=> Urate. Reaction R02103 (135949150, AOX1, ry), as in step 7 of module M00958. Alternatively: Reaction R02107 (135949150, AOX1, ry), as in step 7 of module M00958.

Pyrimidine degradation, uracil => beta-alanine, thymine => 3-aminoisobutanoate (module M00046, complete in this genome)
(1) Uracil <=> 5,6-Dihydrouracil. 5,6-Dihydrouracil + NADP+ <=> Uracil + NADPH + H+ (R00978, EC 1.3.1.2). Catalysed by dihydropyrimidine dehydrogenase (NADP+): su(r) (135958853).
(2) 5,6-Dihydrouracil <=> 3-Ureidopropionate. Reaction R02269.
(3) 3-Ureidopropionate <=> beta-Alanine. 3-Ureidopropionate + H2O <=> beta-Alanine + CO2 + Ammonia (R00905, EC 3.5.1.6). Catalysed by beta-ureidopropionase: pyd3 (135961056).
(4) New starting compound: Thymine <=> (R)-5,6-Dihydrothymine. (R)-5,6-Dihydrothymine + NADP+ <=> Thymine + NADPH + H+ (R01415, EC 1.3.1.2). Catalysed by dihydropyrimidine dehydrogenase (NADP+): su(r).
(5) (R)-5,6-Dihydrothymine <=> (R)-3-Ureidoisobutyrate. Reaction R03055.
(6) (R)-3-Ureidoisobutyrate <=> (R)-3-Amino-2-methylpropanoate. (R)-3-Ureidoisobutyrate + H2O <=> (R)-3-Amino-2-methylpropanoate + CO2 + Ammonia (R04666, EC 3.5.1.6). Catalysed by beta-ureidopropionase: pyd3.

Adenine ribonucleotide biosynthesis, IMP => ADP,ATP (module M00049, complete in this genome)
(1) IMP <=> N6-(1,2-Dicarboxyethyl)-AMP. GTP + IMP + L-Aspartate <=> GDP + Orthophosphate + N6-(1,2-Dicarboxyethyl)-AMP (R01135, EC 6.3.4.4). Catalysed by adenylosuccinate synthase: Adss (135963625).
(2) N6-(1,2-Dicarboxyethyl)-AMP <=> AMP. N6-(1,2-Dicarboxyethyl)-AMP <=> Fumarate + AMP (R01083, EC 4.3.2.2). Catalysed by adenylosuccinate lyase: Adsl.
(3) AMP => ADP. ATP + AMP <=> 2 ADP (R00127, EC 2.7.4.3). Catalysed by adenylate kinase: Ak1 (135953515), Ak2 (135961754); adenylate kinase: Ak6 (135960803). Alternatively: Nucleoside triphosphate + AMP <=> NDP + ADP (R00333, EC 2.7.4.10). Catalysed by nucleoside-triphosphate--adenylate kinase: Ak3 (135955404).
(4) ADP <=> ATP. ATP + NDP <=> ADP + Nucleoside triphosphate (R00331, EC 2.7.4.6). Catalysed by nucleoside-diphosphate kinase: nmdyn-D7, nmdyn-D6, awd, 135963298.

Inositol phosphate metabolism, PI=> PIP2 => Ins(1,4,5)P3 => Ins(1,3,4,5)P4 (module M00130, complete in this genome)
(1) 1-Phosphatidyl-D-myo-inositol <=> 1-Phosphatidyl-1D-myo-inositol 4-phosphate. ATP + 1-Phosphatidyl-D-myo-inositol <=> ADP + 1-Phosphatidyl-1D-myo-inositol 4-phosphate (R03361, EC 2.7.1.67). Catalysed by phosphatidylinositol 4-kinase A: Pi4KIIIalpha (135958263); phosphatidylinositol 4-kinase type 2: Pi4KIIalpha (135956481); phosphatidylinositol 4-kinase B: fwd (135954411).
(2) 1-Phosphatidyl-1D-myo-inositol 4-phosphate <=> 1-Phosphatidyl-D-myo-inositol 4,5-bisphosphate. ATP + 1-Phosphatidyl-1D-myo-inositol 4-phosphate <=> ADP + 1-Phosphatidyl-D-myo-inositol 4,5-bisphosphate (R03469, EC 2.7.1.68). Catalysed by 1-phosphatidylinositol-4-phosphate 5-kinase: sktl (135959835), PIP5K59B (135960854), PIP4K (135962808).
(3) 1-Phosphatidyl-D-myo-inositol 4,5-bisphosphate <=> D-myo-Inositol 1,4,5-trisphosphate. 1-Phosphatidyl-D-myo-inositol 4,5-bisphosphate + H2O <=> D-myo-Inositol 1,4,5-trisphosphate + 1,2-Diacyl-sn-glycerol (R03435, EC 3.1.4.11). Catalysed by phosphatidylinositol phospholipase C, gamma-1: sl (135959276); phosphatidylinositol phospholipase C, beta: Plc21C (135949885), norpA (135957527).
(4) D-myo-Inositol 1,4,5-trisphosphate <=> 1D-myo-Inositol 1,3,4,5-tetrakisphosphate. ATP + D-myo-Inositol 1,4,5-trisphosphate <=> ADP + 1D-myo-Inositol 1,3,4,5-tetrakisphosphate (R03433, EC 2.7.1.127). Catalysed by 1D-myo-inositol-triphosphate 3-kinase: IP3K1 (135952058), 135958978.

Glycosaminoglycan biosynthesis, linkage tetrasaccharide (module M00057, complete in this genome)
(1) [Protein]-L-serine <=> (Xyl)1 (Ser)1. UDP-D-xylose + [Protein]-L-serine <=> UDP + G00154 (R05925, EC 2.4.2.26). Catalysed by protein xylosyltransferase: oxt (135953959).
(2) (Xyl)1 (Ser)1 <=> (Gal)1 (Xyl)1 (Ser)1. UDP-D-galactose + G00154 <=> UDP + G00155 (R05926, EC 2.4.1.133). Catalysed by xylosylprotein 4-beta-galactosyltransferase: beta4GalT7 (135963727).
(3) (Gal)1 (Xyl)1 (Ser)1 <=> (Gal)2 (Xyl)1 (Ser)1. UDP-D-galactose + G00155 <=> UDP + G00156 (R05927, EC 2.4.1.134). Catalysed by galactosylxylosylprotein 3-beta-galactosyltransferase: beta3GalTII (135952300).
(4) (Gal)2 (Xyl)1 (Ser)1 <=> (Gal)2 (GlcA)1 (Xyl)1 (Ser)1. UDP-D-glucuronate + G00156 <=> UDP + G00157 (R05928, EC 2.4.1.135). Catalysed by galactosylgalactosylxylosylprotein 3-beta-glucuronosyltransferase 3: GlcAT-I (135958234).

Glycine cleavage system (module M00621, complete in this genome)
(1) Glycine + Lipoylprotein <=> [Protein]-S8-aminomethyldihydrolipoyllysine + CO2 (R03425, EC 1.4.4.2). Catalysed by glycine cleavage system P protein (glycine dehydrogenase): 135948765.
(2) [Protein]-S8-aminomethyldihydrolipoyllysine + Tetrahydrofolate <=> Dihydrolipoylprotein + 5,10-Methylenetetrahydrofolate + Ammonia (R04125, EC 2.1.2.10). Catalysed by glycine cleavage system T protein (aminomethyltransferase): 135954589.
(3) Dihydrolipoylprotein <=> Lipoylprotein. Dihydrolipoylprotein + NAD+ <=> Lipoylprotein + NADH + H+ (R03815, EC 1.8.1.4). Catalysed by dihydrolipoyl dehydrogenase: 135955782.
(4) From the substrate of step 2: Glycine + Tetrahydrofolate <=> Ammonia + 5,10-Methylenetetrahydrofolate. Glycine + Tetrahydrofolate + NAD+ <=> 5,10-Methylenetetrahydrofolate + Ammonia + CO2 + NADH + H+ (R01221, EC 1.4.1.27). Catalysed by glycine cleavage system P protein (glycine dehydrogenase): 135948765; dihydrolipoyl dehydrogenase: 135955782; glycine cleavage system T protein (aminomethyltransferase): 135954589; glycine cleavage system H protein: ppl (135953596).

Fatty acid biosynthesis, initiation (module M00082, complete in this genome)
(1) Acetyl-CoA <=> Malonyl-CoA. ATP + Acetyl-CoA + HCO3- <=> ADP + Orthophosphate + Malonyl-CoA (R00742, EC 6.4.1.2). Catalysed by acetyl-CoA carboxylase / biotin carboxylase 1: ACC (135961061).
(2) Malonyl-CoA <=> Malonyl-[acyl-carrier protein]. Malonyl-CoA + Acyl-carrier protein <=> CoA + Malonyl-[acyl-carrier protein] (R01626, EC 2.3.1.39, 2.3.1.85). Catalysed by [acyl-carrier-protein] S-malonyltransferase: beg (135954994); fatty acid synthase, animal type: FASN1, FASN3, 135962980.
(3) From the substrate of step 1: Acetyl-CoA <=> Acetyl-[acyl-carrier protein]. Acetyl-CoA + Acyl-carrier protein <=> CoA + Acetyl-[acyl-carrier protein] (R01624, EC 2.3.1.85). Catalysed by fatty acid synthase, animal type: FASN1, FASN3, 135962980.
(4) Acetyl-[acyl-carrier protein] + Malonyl-[acyl-carrier protein] <=> Acetoacetyl-[acp]. Reaction R04355 (FASN1, FASN3, 135962980, 135963720), as in step 1 of module M00083.

Triacylglycerol biosynthesis (module M00089, complete in this genome)
(1) sn-Glycerol 3-phosphate <=> 1-Acyl-sn-glycerol 3-phosphate. sn-Glycerol 3-phosphate + Acyl-CoA <=> 1-Acyl-sn-glycerol 3-phosphate + CoA (R00851, EC 2.3.1.15). Catalysed by glycerol-3-phosphate O-acyltransferase 1/2: mino (135964289).
(2) 1-Acyl-sn-glycerol 3-phosphate <=> Phosphatidate. Phosphatidate + CoA <=> 1-Acyl-sn-glycerol 3-phosphate + Acyl-CoA (R02241, EC 2.3.1.51). Catalysed by lysophosphatidate acyltransferase: Agpat1 (135956709); lysophosphatidic acid acyltransferase / lysophosphatidylinositol acyltransferase: 135953881.
(3) Phosphatidate <=> 1,2-Diacyl-sn-glycerol. Phosphatidate + H2O <=> 1,2-Diacyl-sn-glycerol + Orthophosphate (R02239, EC 3.1.3.4). Catalysed by phospholipid phosphatase: 135955699, wun (135960624); phosphatidate phosphatase LPIN: Lpin (135960227).
(4) 1,2-Diacyl-sn-glycerol <=> Triacylglycerol. Triacylglycerol + CoA <=> 1,2-Diacyl-sn-glycerol + Acyl-CoA (R02251, EC 2.3.1.20). Catalysed by diacylglycerol O-acyltransferase 1: mdy (135951973).

Proline metabolism (module M00972, complete in this genome)
(1) L-Ornithine <=> L-Glutamate 5-semialdehyde. L-Ornithine + 2-Oxoglutarate <=> L-Glutamate 5-semialdehyde + L-Glutamate (R00667, EC 2.6.1.13). Catalysed by ornithine--oxo-acid transaminase: Oat (135954060).
(2) L-Glutamate 5-semialdehyde <=> (S)-1-Pyrroline-5-carboxylate. L-Glutamate 5-semialdehyde <=> (S)-1-Pyrroline-5-carboxylate + H2O (R03314). Non-enzymatic.
(3) (S)-1-Pyrroline-5-carboxylate <=> L-Proline. L-Proline + NAD+ <=> (S)-1-Pyrroline-5-carboxylate + NADH + H+ (R01248, EC 1.5.1.2). Catalysed by pyrroline-5-carboxylate reductase: P5cr (135963413), P5cr-2 (135963554). Alternatively: L-Proline + NADP+ <=> (S)-1-Pyrroline-5-carboxylate + NADPH + H+ (R01251, EC 1.5.1.2). Catalysed by pyrroline-5-carboxylate reductase: P5cr, P5cr-2.
(4) L-Proline <=> (S)-1-Pyrroline-5-carboxylate. L-Proline + Quinone <=> (S)-1-Pyrroline-5-carboxylate + Hydroquinone (R01253, EC 1.5.5.2). Catalysed by proline dehydrogenase: slgA (135956993).

Serine biosynthesis, glycerate-3P => serine (module M00020, complete in this genome)
(1) 3-Phospho-D-glycerate <=> 3-Phosphonooxypyruvate. 3-Phospho-D-glycerate + NAD+ <=> 3-Phosphonooxypyruvate + NADH + H+ (R01513, EC 1.1.1.95). Catalysed by D-3-phosphoglycerate dehydrogenase / 2-oxoglutarate reductase: 135951508.
(2) 3-Phosphonooxypyruvate <=> O-Phospho-L-serine. O-Phospho-L-serine + 2-Oxoglutarate <=> 3-Phosphonooxypyruvate + L-Glutamate (R04173, EC 2.6.1.52). Catalysed by phosphoserine aminotransferase: 135948741.
(3) O-Phospho-L-serine <=> L-Serine. O-Phospho-L-serine + H2O <=> L-Serine + Orthophosphate (R00582, EC 3.1.3.3). Catalysed by phosphoserine phosphatase: aay (135954422).

GABA (gamma-Aminobutyrate) shunt (module M00027, complete in this genome)
(1) L-Glutamate <=> 4-Aminobutanoate. L-Glutamate <=> 4-Aminobutanoate + CO2 (R00261, EC 4.1.1.15). Catalysed by glutamate decarboxylase: Gad1 (135953867).
(2) 4-Aminobutanoate <=> Succinate semialdehyde. 4-Aminobutanoate + 2-Oxoglutarate <=> Succinate semialdehyde + L-Glutamate (R01648, EC 2.6.1.19). Catalysed by 4-aminobutyrate aminotransferase / (S)-3-amino-2-methylpropionate transaminase: Gabat (135959943).
(3) Succinate semialdehyde <=> Succinate. Succinate semialdehyde + NAD+ + H2O <=> Succinate + NADH + H+ (R00713, EC 1.2.1.24). Catalysed by succinate-semialdehyde dehydrogenase: Ssadh (135948713).

C10-C20 isoprenoid biosynthesis, non-plant eukaryotes (module M00367, complete in this genome)
(1) Dimethylallyl diphosphate + Isopentenyl diphosphate <=> Geranyl diphosphate. Dimethylallyl diphosphate + Isopentenyl diphosphate <=> Diphosphate + Geranyl diphosphate (R01658, EC 2.5.1.1). Catalysed by farnesyl diphosphate synthase: Fpps (135960073); geranylgeranyl diphosphate synthase, type III: qm (135954990).
(2) Geranyl diphosphate + Isopentenyl diphosphate <=> trans,trans-Farnesyl diphosphate. Geranyl diphosphate + Isopentenyl diphosphate <=> Diphosphate + trans,trans-Farnesyl diphosphate (R02003, EC 2.5.1.10). Catalysed by farnesyl diphosphate synthase: Fpps; geranylgeranyl diphosphate synthase, type III: qm.
(3) trans,trans-Farnesyl diphosphate + Isopentenyl diphosphate <=> Geranylgeranyl diphosphate. trans,trans-Farnesyl diphosphate + Isopentenyl diphosphate <=> Diphosphate + Geranylgeranyl diphosphate (R02061, EC 2.5.1.29). Catalysed by geranylgeranyl diphosphate synthase, type III: qm.

Methionine degradation (module M00035, complete in this genome)
(1) L-Methionine <=> S-Adenosyl-L-methionine. Reaction R00177 (Sam-S), as in step 1 of module M00034.
(2) S-Adenosyl-L-methionine <=> S-Adenosyl-L-homocysteine. Reaction R04858.
(3) S-Adenosyl-L-homocysteine <=> L-Homocysteine. S-Adenosyl-L-homocysteine + H2O <=> Adenosine + L-Homocysteine (R00192, EC 3.13.2.1). Catalysed by adenosylhomocysteinase: AhcyL1 (135956069), Ahcy (135956539), AhcyL2 (135963265).
(4) L-Serine + L-Homocysteine <=> L-Cystathionine. L-Serine + L-Homocysteine <=> L-Cystathionine + H2O (R01290, EC 4.2.1.22). Catalysed by cystathionine beta-synthase: Cbs (135957840).

Glycosaminoglycan biosynthesis, heparan sulfate backbone (module M00059, complete in this genome)
(1) (Gal)2 (GlcA)1 (Xyl)1 (Ser)1 <=> (Gal)2 (GlcA)1 (GlcNAc)1 (Xyl)1 (Ser)1. UDP-N-acetyl-D-glucosamine + G00157 <=> UDP + G00162 (R05930, EC 2.4.1.223). Catalysed by alpha-1,4-N-acetylglucosaminyltransferase EXTL3: botv (135960567).
(2) (Gal)2 (GlcA)1 (GlcNAc)1 (Xyl)1 (Ser)1 <=> (Gal)2 (GlcA)2 (GlcNAc)1 (Xyl)1 (Ser)1. UDP-D-glucuronate + G00162 <=> UDP + G00163 (R05935, EC 2.4.1.225). Catalysed by glucuronyl/N-acetylglucosaminyl transferase EXT1: ttv (135959583); glucuronyl/N-acetylglucosaminyl transferase EXT2: sotv (135960464).
(3) (Gal)2 (GlcA)2 (GlcNAc)1 (Xyl)1 (Ser)1 <=> (Gal)2 (GlcA)2 (GlcNAc)2 (Xyl)1 (Ser)1. UDP-N-acetyl-D-glucosamine + G00163 <=> UDP + G00164 (R05936, EC 2.4.1.224). Catalysed by alpha-1,4-N-acetylglucosaminyltransferase EXTL3: botv.

Proline biosynthesis, glutamate => proline (module M00015, complete in this genome)
(1) L-Glutamate <=> L-Glutamyl 5-phosphate. ATP + L-Glutamate <=> ADP + L-Glutamyl 5-phosphate (R00239, EC 2.7.2.11). Catalysed by delta-1-pyrroline-5-carboxylate synthetase: P5CS (135953478).
(2) L-Glutamyl 5-phosphate <=> L-Glutamate 5-semialdehyde. L-Glutamate 5-semialdehyde + Orthophosphate + NADP+ <=> L-Glutamyl 5-phosphate + NADPH + H+ (R03313, EC 1.2.1.41). Catalysed by delta-1-pyrroline-5-carboxylate synthetase: P5CS.
(3) L-Glutamate 5-semialdehyde <=> (S)-1-Pyrroline-5-carboxylate. L-Glutamate 5-semialdehyde <=> (S)-1-Pyrroline-5-carboxylate + H2O (R03314). Non-enzymatic.
(4) (S)-1-Pyrroline-5-carboxylate <=> L-Proline. Reaction R01251 (P5cr, P5cr-2), as in step 3 of module M00972.

UDP-Glc biosynthesis, Glc => UDP-Glc (module M00549, complete in this genome)
(1) alpha-D-Glucose <=> alpha-D-Glucose 6-phosphate. Reaction R01786 (135949037, Hex-C, 135963693), as in step 1 of module M00001.
(2) alpha-D-Glucose 6-phosphate <=> D-Glucose 1-phosphate. D-Glucose 1-phosphate <=> alpha-D-Glucose 6-phosphate (R00959, EC 5.4.2.2). Catalysed by phosphoglucomutase: Pgm1 (135954726), Pgm2a (135959909).
(3) D-Glucose 1-phosphate <=> UDP-glucose. UTP + D-Glucose 1-phosphate <=> Diphosphate + UDP-glucose (R00289, EC 2.7.7.9). Catalysed by UTP--glucose-1-phosphate uridylyltransferase: UGP (135953257).

Galactose degradation, Leloir pathway, galactose => alpha-D-glucose-1P (module M00632, complete in this genome)
(1) D-Galactose <=> alpha-D-Galactose. Reaction R10619.
(2) alpha-D-Galactose <=> alpha-D-Galactose 1-phosphate. ATP + alpha-D-Galactose <=> ADP + alpha-D-Galactose 1-phosphate (R01092, EC 2.7.1.6). Catalysed by galactokinase: 135957150.
(3) alpha-D-Galactose 1-phosphate + UDP-glucose <=> UDP-alpha-D-galactose + D-Glucose 1-phosphate. UDP-glucose + alpha-D-Galactose 1-phosphate <=> D-Glucose 1-phosphate + UDP-alpha-D-galactose (R00955, EC 2.7.7.12). Catalysed by UDPglucose--hexose-1-phosphate uridylyltransferase: Galt (135948775).
(4) UDP-alpha-D-galactose <=> UDP-glucose. UDP-glucose <=> UDP-alpha-D-galactose (R00291, EC 5.1.3.2). Catalysed by UDP-glucose 4-epimerase: Gale (135955903).

Phosphatidylethanolamine (PE) biosynthesis, ethanolamine => PE (module M00092, complete in this genome)
(1) Ethanolamine <=> Ethanolamine phosphate. ATP + Ethanolamine <=> ADP + Ethanolamine phosphate (R01468, EC 2.7.1.82). Catalysed by ethanolamine kinase: eas (135956439); choline/ethanolamine kinase: 135952388.
(2) Ethanolamine phosphate <=> CDP-ethanolamine. CTP + Ethanolamine phosphate <=> Diphosphate + CDP-ethanolamine (R02038, EC 2.7.7.14). Catalysed by ethanolamine-phosphate cytidylyltransferase: Pect (135952256).
(3) CDP-ethanolamine <=> Phosphatidylethanolamine. CDP-ethanolamine + 1,2-Diacyl-sn-glycerol <=> CMP + Phosphatidylethanolamine (R02057, EC 2.7.8.1). Catalysed by ethanolaminephosphotransferase: bbc (135962536).

Glycogen biosynthesis, glucose-1P => glycogen/starch (module M00854, complete in this genome)
(1) D-Glucose 1-phosphate <=> UDP-glucose. Reaction R00289 (UGP), as in step 3 of module M00549.
(2) UDP-glucose <=> Amylose. UDP-glucose + Amylose <=> UDP + Amylose (R00292, EC 2.4.1.11). Catalysed by glycogen synthase: GlyS (135949153); glycogenin: Gyg (135961845).
(3) From the substrate of step 1: D-Glucose 1-phosphate <=> ADP-glucose. Reaction R00948.
(4) ADP-glucose <=> Amylose. Reaction R02421.
(5) Amylose <=> Starch (R02110, EC 2.4.1.18). Catalysed by 1,4-alpha-glucan branching enzyme: AGBE (135961738).

Lipoic acid biosynthesis, animals and bacteria, octanoyl-ACP => dihydrolipoyl-H => dihydrolipoyl-E2 (module M00883, complete in this genome)
(1) Octanoyl-[acp] <=> [Glycine cleavage system H]-N6-octanoyl-L-lysine. Octanoyl-[acp] + Glycine cleavage system H <=> [Glycine cleavage system H]-N6-octanoyl-L-lysine + Acyl-carrier protein (R12428, EC 2.3.1.181). Catalysed by lipoyl(octanoyl) transferase 2: Lipt2 (135963901).
(2) [Glycine cleavage system H]-N6-octanoyl-L-lysine <=> Dihydrolipoylprotein. [Glycine cleavage system H]-N6-octanoyl-L-lysine + [Fe-S] cluster scaffold protein carrying a [4Fe-4S]2+ cluster + 2 S-Adenosyl-L-methionine + 2 Reduced [2Fe-2S] ferredoxin + 8 H+ <=> Dihydrolipoylprotein + [Fe-S] cluster scaffold protein + 2 Hydrogen sulfide + 4 Fe2+ + 2 L-Methionine + 2 5'-Deoxyadenosine + 2 Oxidized [2Fe-2S] ferredoxin (R12424, EC 2.8.1.8). Catalysed by lipoyl synthase: Las (135954818).
(3) Dihydrolipoylprotein <=> Enzyme N6-(dihydrolipoyl)lysine. Dihydrolipoylprotein + Lipoyl-carrier protein E2 <=> Glycine cleavage system H + Enzyme N6-(dihydrolipoyl)lysine (R12432, EC 2.3.1.204). Catalysed by lipoyltransferase 1: Lipt1 (135962440).

UDP-GlcNAc biosynthesis, eukaryotes, Fru-6P => UDP-GlcNAc (module M00892, complete in this genome)
(1) D-Fructose 6-phosphate <=> D-Glucosamine 6-phosphate. Reaction R00768.
(2) D-Glucosamine 6-phosphate <=> N-Acetyl-D-glucosamine 6-phosphate. Acetyl-CoA + D-Glucosamine 6-phosphate <=> CoA + N-Acetyl-D-glucosamine 6-phosphate (R02058, EC 2.3.1.4). Catalysed by glucosamine-phosphate N-acetyltransferase: Gnpnat (135964023).
(3) N-Acetyl-D-glucosamine 6-phosphate <=> N-Acetyl-alpha-D-glucosamine 1-phosphate (R08193, EC 5.4.2.3). Catalysed by phosphoacetylglucosamine mutase: nst (135953545).
(4) N-Acetyl-alpha-D-glucosamine 1-phosphate <=> UDP-N-acetyl-alpha-D-glucosamine. UTP + N-Acetyl-alpha-D-glucosamine 1-phosphate <=> Diphosphate + UDP-N-acetyl-alpha-D-glucosamine (R00416, EC 2.7.7.23). Catalysed by UDP-N-acetylglucosamine/UDP-N-acetylgalactosamine diphosphorylase: mmy (135952405).

GPI-anchor remodeling (module M00983, complete in this genome)
(1) C22970 <=> C22971. C22970 + H2O <=> C22971 + Hexadecanoic acid (R13398, EC 3.-.-.-). Catalysed by GPI inositol-deacylase: PGAP1 (135958116).
(2) C22971 <=> C22963. C22971 + H2O <=> C22963 + Ethanolamine phosphate (R13399, EC 3.1.-.-). Catalysed by ethanolamine phosphate phosphodiesterase: PGAP5 (135951028).
(3) C22963 <=> C22964. C22963 + H2O <=> C22964 + Unsaturated fatty acid (R13394, EC 3.1.1.-). Catalysed by post-GPI attachment to proteins factor 3: PGAP3 (135959667).
(4) C22964 <=> C22965. Reaction R13396.

Molting hormone biosynthesis, insects, 2,22,25-trideoxyecdysone => ecdysone => 20-hydroxyecdysone (module M01013, complete in this genome)
(1) 2,22,25-Trideoxyecdysone <=> 2,22-Dideoxyecdysone (R08133, EC 1.14.-.-). Catalysed by ecdysteroid 25-hydroxylase: phtm (135959266).
(2) 2,22-Dideoxyecdysone <=> 2-Deoxyecdysone. 2,22-Dideoxyecdysone + Oxygen + 2 Reduced adrenal ferredoxin + 2 H+ <=> 2-Deoxyecdysone + 2 Oxidized adrenal ferredoxin + H2O (R08134, EC 1.14.15.44). Catalysed by 3-dehydro-2,22-dideoxyecdysone 22-hydroxylase: dib (135953296).
(3) 2-Deoxyecdysone <=> Ecdysone (R08135, EC 1.14.-.-). Catalysed by ecdysteroid 2-hydroxylase: sad (135949359).
(4) Ecdysone <=> 20-Hydroxyecdysone. Ecdysone + Reduced acceptor + Oxygen <=> 20-Hydroxyecdysone + Acceptor + H2O (R02374, EC 1.14.99.22). Catalysed by ecdysone 20-monooxygenase: shd (135954367).

GDP-Man biosynthesis, Man => GDP-Man (module M01015, complete in this genome)
(1) D-Mannose <=> D-Mannose 6-phosphate. ATP + D-Mannose <=> ADP + D-Mannose 6-phosphate (R01326, EC 2.7.1.1). Catalysed by hexokinase: 135949037, Hex-C, 135963693.
(2) D-Mannose 6-phosphate <=> D-Mannose 1-phosphate (R01818, EC 5.4.2.8). Catalysed by phosphomannomutase: Pmm2 (135953412).
(3) D-Mannose 1-phosphate <=> GDP-mannose. GTP + D-Mannose 1-phosphate <=> Diphosphate + GDP-mannose (R00885, EC 2.7.7.13). Catalysed by mannose-1-phosphate guanylyltransferase: Gmppb (135958133), Gmppa (135961985).

Polyamine biosynthesis, arginine => ornithine => putrescine (module M00134, complete in this genome)
(1) L-Arginine <=> L-Ornithine. L-Arginine + H2O <=> L-Ornithine + Urea (R00551, EC 3.5.3.1). Catalysed by arginase: arg (135957274).
(2) L-Ornithine <=> Putrescine. L-Ornithine <=> Putrescine + CO2 (R00670, EC 4.1.1.17). Catalysed by ornithine decarboxylase: 135960078.

Sphingosine degradation (module M00100, complete in this genome)
(1) Sphingosine <=> Sphingosine 1-phosphate. Sphingosine + ATP <=> Sphingosine 1-phosphate + ADP (R01926, EC 2.7.1.91). Catalysed by sphingosine kinase: Sk2 (135954177), Sk1 (135956821).
(2) Sphingosine 1-phosphate <=> Ethanolamine phosphate. Sphingosine 1-phosphate <=> Ethanolamine phosphate + Hexadecenal (R06516, EC 4.1.2.27). Catalysed by sphinganine-1-phosphate aldolase: Sply (135960001).

Glycogen degradation, glycogen => glucose-6P (module M00855, complete in this genome)
(1) Starch <=> D-Glucose 1-phosphate. Starch + Orthophosphate <=> Amylose + D-Glucose 1-phosphate (R02111, EC 2.4.1.1). Catalysed by glycogen phosphorylase: GlyP (135952217); glycogen debranching enzyme: 135962539.
(2) D-Glucose 1-phosphate <=> D-Glucose 6-phosphate (R08639, EC 5.4.2.2). Catalysed by phosphoglucomutase: Pgm1, Pgm2a.

GDP-L-Fuc biosynthesis, GDP-Man => GDP-L-Fuc (module M01016, complete in this genome)
(1) GDP-mannose <=> GDP-4-dehydro-6-deoxy-D-mannose. GDP-mannose <=> GDP-4-dehydro-6-deoxy-D-mannose + H2O (R00888, EC 4.2.1.47). Catalysed by GDPmannose 4,6-dehydratase: Gmd (135951806).
(2) GDP-4-dehydro-6-deoxy-D-mannose <=> GDP-L-fucose. GDP-L-fucose + NADP+ <=> GDP-4-dehydro-6-deoxy-D-mannose + NADPH + H+ (R05692, EC 1.1.1.271). Catalysed by GDP-L-fucose synthase: Gmer (135960093).

Reductive pentose phosphate cycle (Calvin cycle) (module M00165, partly present)
(1) CO2 + D-Ribulose 1,5-bisphosphate <=> 3-Phospho-D-glycerate. Reaction R00024.
(2) 3-Phospho-D-glycerate <=> 3-Phospho-D-glyceroyl phosphate. Reaction R01512 (135951173), as in step 7 of module M00001.
(3) 3-Phospho-D-glyceroyl phosphate <=> D-Glyceraldehyde 3-phosphate. Reaction R01061 (Gapdh2, 135961834), as in step 6 of module M00001.
(4) D-Glyceraldehyde 3-phosphate <=> Glycerone phosphate. Reaction R01015 (Tpi), as in step 5 of module M00001.
(5) D-Glyceraldehyde 3-phosphate + Glycerone phosphate <=> D-Fructose 1,6-bisphosphate. Reaction R01068 (Ald1), as in step 4 of module M00001.
(6) D-Fructose 1,6-bisphosphate <=> D-Fructose 6-phosphate. D-Fructose 1,6-bisphosphate + H2O <=> D-Fructose 6-phosphate + Orthophosphate (R00762, EC 3.1.3.11). Catalysed by fructose-1,6-bisphosphatase I: fbp (135952030).
(7) D-Fructose 6-phosphate + D-Glyceraldehyde 3-phosphate <=> D-Erythrose 4-phosphate + D-Xylulose 5-phosphate. Reaction R01067 (135958927), as in step 8 of module M00004.
(8) D-Erythrose 4-phosphate + Glycerone phosphate <=> Sedoheptulose 1,7-bisphosphate. Sedoheptulose 1,7-bisphosphate <=> Glycerone phosphate + D-Erythrose 4-phosphate (R01829, EC 4.1.2.13). Catalysed by fructose-bisphosphate aldolase, class I: Ald1.
(9) From the product of step 7: D-Erythrose 4-phosphate + D-Fructose 6-phosphate <=> Sedoheptulose 7-phosphate + D-Glyceraldehyde 3-phosphate. Reaction R08575 (Taldo), as in step 7 of module M00004.
(10) From the product of step 8: Sedoheptulose 1,7-bisphosphate <=> Sedoheptulose 7-phosphate. Reaction R01845.
(11) Sedoheptulose 7-phosphate + D-Glyceraldehyde 3-phosphate <=> D-Ribose 5-phosphate + D-Xylulose 5-phosphate. Reaction R01641 (135958927), as in step 6 of module M00004.
(12) D-Ribose 5-phosphate <=> D-Ribulose 5-phosphate. Reaction R01056 (Rpi), as in step 5 of module M00004.
(13) From the product of step 11: D-Xylulose 5-phosphate <=> D-Ribulose 5-phosphate. Reaction R01529 (Rpe), as in step 4 of module M00004.
(14) D-Ribulose 5-phosphate <=> D-Ribulose 1,5-bisphosphate. Reaction R01523.

Tetrahydrofolate biosynthesis, GTP => THF (module M00126, partly present)
(1) GTP <=> Formamidopyrimidine nucleoside triphosphate. Reaction R00428 (Pu), as in step 1 of module M00842.
(2) Formamidopyrimidine nucleoside triphosphate <=> 2,5-Diaminopyrimidine nucleoside triphosphate. Reaction R05046 (Pu), as in step 2 of module M00842.
(3) 2,5-Diaminopyrimidine nucleoside triphosphate <=> 2,5-Diamino-6-(5'-triphosphoryl-3',4'-trihydroxy-2'-oxopentyl)-amino-4-oxopyrimidine. Reaction R05048 (Pu), as in step 3 of module M00842.
(4) 2,5-Diamino-6-(5'-triphosphoryl-3',4'-trihydroxy-2'-oxopentyl)-amino-4-oxopyrimidine <=> 7,8-Dihydroneopterin 3'-triphosphate. Reaction R04639 (Pu), as in step 4 of module M00842.
(5) 7,8-Dihydroneopterin 3'-triphosphate <=> Dihydroneopterin phosphate. Reaction R04638.
(6) Dihydroneopterin phosphate <=> 7,8-Dihydroneopterin. Reaction R04621.
- Alternative to steps 5-6: 7,8-Dihydroneopterin 3'-triphosphate <=> 7,8-Dihydroneopterin. 7,8-Dihydroneopterin 3'-triphosphate + 3 H2O <=> 7,8-Dihydroneopterin + 3 Orthophosphate (R04620, EC 3.1.3.1). Catalysed by alkaline phosphatase: Alp9 (135955720), 135956524, 135957156, Alp11 (135958962), Alp13 (135959264), phu (135959467), 135960382, 135960714, Alp6 (135960935), Alp4 (135963967).
(7) 7,8-Dihydroneopterin <=> 6-(Hydroxymethyl)-7,8-dihydropterin. Reaction R03504.
(8) 6-(Hydroxymethyl)-7,8-dihydropterin <=> 6-Hydroxymethyl-7,8-dihydropterin diphosphate. Reaction R03503.
(9) From the product of step 7: 6-(Hydroxymethyl)-7,8-dihydropterin <=> Dihydropteroate. Reaction R03066.
(10) From the product of step 8: 6-Hydroxymethyl-7,8-dihydropterin diphosphate <=> Dihydropteroate. Reaction R03067.
(11) Dihydropteroate <=> Dihydrofolate. ATP + Dihydropteroate + L-Glutamate <=> ADP + Orthophosphate + Dihydrofolate (R02237, EC 6.3.2.17). Catalysed by folylpolyglutamate synthase: Fpgs1 (135957014).
(12) Dihydrofolate <=> Tetrahydrofolate. Tetrahydrofolate + NAD+ <=> Dihydrofolate + NADH + H+ (R00936, EC 1.5.1.3). Catalysed by dihydrofolate reductase: Dhfr (135949534). Alternatively: Tetrahydrofolate + NADP+ <=> Dihydrofolate + NADPH + H+ (R00939, EC 1.5.1.3). Catalysed by dihydrofolate reductase: Dhfr.

Lysine degradation, lysine => saccharopine => acetoacetyl-CoA (module M00032, partly present)
(1) L-Lysine <=> N6-(L-1,3-Dicarboxypropyl)-L-lysine. N6-(L-1,3-Dicarboxypropyl)-L-lysine + NADP+ + H2O <=> L-Lysine + 2-Oxoglutarate + NADPH + H+ (R00716, EC 1.5.1.8). Catalysed by alpha-aminoadipic semialdehyde synthase: LKRSDH (135950063).
(2) N6-(L-1,3-Dicarboxypropyl)-L-lysine <=> L-2-Aminoadipate 6-semialdehyde. N6-(L-1,3-Dicarboxypropyl)-L-lysine + NAD+ + H2O <=> L-Glutamate + L-2-Aminoadipate 6-semialdehyde + NADH + H+ (R02313, EC 1.5.1.9). Catalysed by alpha-aminoadipic semialdehyde synthase: LKRSDH.
(3) L-2-Aminoadipate 6-semialdehyde <=> L-2-Aminoadipate. L-2-Aminoadipate 6-semialdehyde + NAD+ + H2O <=> L-2-Aminoadipate + NADH + H+ (R03102, EC 1.2.1.31). Catalysed by aldehyde dehydrogenase family 7 member A1: Aldh7A1 (135955885). Alternatively: L-2-Aminoadipate 6-semialdehyde + NADP+ + H2O <=> L-2-Aminoadipate + NADPH + H+ (R03103, EC 1.2.1.31). Catalysed by aldehyde dehydrogenase family 7 member A1: Aldh7A1.
(4) L-2-Aminoadipate <=> 2-Oxoadipate. Reaction R01939.
(5) 2-Oxoadipate + Enzyme N6-(lipoyl)lysine => [Dihydrolipoyllysine-residue succinyltransferase] S-glutaryldihydrolipoyllysine. 2-Oxoadipate + Enzyme N6-(lipoyl)lysine <=> [Dihydrolipoyllysine-residue succinyltransferase] S-glutaryldihydrolipoyllysine + CO2 (R01940, EC 1.2.4.-). Catalysed by 2-oxoadipate dehydrogenase E1 component: 135963956. Alternatively: 2-Oxoadipate + Thiamin diphosphate <=> 4-Carboxy-1-hydroxybutyryl-ThPP + CO2 (R13166, EC 1.2.4.-). Catalysed by 2-oxoadipate dehydrogenase E1 component: 135963956. Then: 4-Carboxy-1-hydroxybutyryl-ThPP + Enzyme N6-(lipoyl)lysine <=> [Dihydrolipoyllysine-residue succinyltransferase] S-glutaryldihydrolipoyllysine + Thiamin diphosphate (R13167, EC 1.2.4.-). Catalysed by 2-oxoadipate dehydrogenase E1 component: 135963956.
(6) [Dihydrolipoyllysine-residue succinyltransferase] S-glutaryldihydrolipoyllysine => Glutaryl-CoA. Glutaryl-CoA + Enzyme N6-(dihydrolipoyl)lysine <=> CoA + [Dihydrolipoyllysine-residue succinyltransferase] S-glutaryldihydrolipoyllysine (R02571, EC 2.3.1.61). Catalysed by 2-oxoglutarate dehydrogenase E2 component (dihydrolipoamide succinyltransferase): 135957235.
- Alternative to steps 5-6: 2-Oxoadipate <=> Glutaryl-CoA. 2-Oxoadipate + CoA + NAD+ <=> Glutaryl-CoA + CO2 + NADH + H+ (R01933, EC 1.2.1.-). Catalysed by dihydrolipoyl dehydrogenase: 135955782; 2-oxoglutarate dehydrogenase E2 component (dihydrolipoamide succinyltransferase): 135957235; 2-oxoadipate dehydrogenase E1 component: 135963956.
(7) New starting compound: Enzyme N6-(dihydrolipoyl)lysine <=> Enzyme N6-(lipoyl)lysine. Reaction R07618 (135955782), as in step 4 of module M00036.
(8) From the product of step 6: Glutaryl-CoA <=> Crotonoyl-CoA. Glutaryl-CoA + Electron-transferring flavoprotein <=> Crotonoyl-CoA + Reduced electron-transferring flavoprotein + CO2 (R02488, EC 1.3.8.6). Catalysed by glutaryl-CoA dehydrogenase: 135956075.
(9) Crotonoyl-CoA <=> (S)-3-Hydroxybutanoyl-CoA. Reaction R03026 (135960618, Echs1, Mtpalpha), as in step 26 of module M00087.
(10) (S)-3-Hydroxybutanoyl-CoA <=> Acetoacetyl-CoA. Reaction R01975.
